Cardiolipin Biosynthesis CL(18:2(9Z,12Z)/22:5(4Z,7Z,10Z,13Z,16Z)/16:0/20:2(11Z,14Z)) (SMP0658613)

Organism: Rattus norvegicus
Category: Metabolite Pathway / Metabolic
Propagated by homology from SMP02

Summary
Cardiolipin (CL) is an important component of the inner mitochondrial membrane where it constitutes about 20% of the total lipid composition. It is essential for the optimal function of numerous enzymes that are involved in mitochondrial energy metabolism (Wikipedia). Cardiolipin biosynthesis occurs mainly in the mitochondria, but there also exists an alternative synthesis route for CDP-diacylglycerol that takes place in the endoplasmic reticulum. This second route may supplement this pathway. All membrane-localized enzymes are coloured dark green in the image. First, dihydroxyacetone phosphate (or glycerone phosphate) from glycolysis is used by the cytosolic enzyme glycerol-3-phosphate dehydrogenase [NAD(+)] to synthesize sn-glycerol 3-phosphate. Second, the mitochondrial outer membrane enzyme glycerol-3-phosphate acyltransferase esterifies an acyl-group to the sn-1 position of sn-glycerol 3-phosphate to form 1-acyl-sn-glycerol 3-phosphate (lysophosphatidic acid or LPA). Third, the enzyme 1-acyl-sn-glycerol-3-phosphate acyltransferase converts LPA into phosphatidic acid (PA or 1,2-diacyl-sn-glycerol 3-phosphate) by esterifying an acyl-group to the sn-2 position of the glycerol backbone. PA is then transferred to the inner mitochondrial membrane to continue cardiolipin synthesis. Fourth, magnesium-dependent phosphatidate cytidylyltransferase catalyzes the conversion of PA into CDP-diacylglycerol. Fifth, CDP-diacylglycerol--glycerol-3-phosphate 3-phosphatidyltransferase synthesizes phosphatidylglycerophosphate (PGP). Sixth, phosphatidylglycerophosphatase and protein-tyrosine phosphatase dephosphorylates PGP to form phosphatidylglycerol (PG). Last, cardiolipin synthase catalyzes the synthesis of cardiolipin by transferring a phosphatidyl group from a second CDP-diacylglycerol to PG. It requires a divalent metal cation cofactor.

References
PMID 15057822, PMID 22673903, PMID 15489334, PMID 15632090